GCA_001314995.1 (dienerlab/2026_strain_course): cis-vaccenate biosynthesis
Organism: an organism or community that the file does not name
71 reactions and 12 genes.

1. Dodecanoyl-[acyl-carrier protein]:malonyl-CoA C-acyltransferase(decarboxylating, oxoacyl- and enoyl-reducing), EC 2.3.1.85, 2.3.1.86
   H+ + NADH + (2E)-Dodecenoyl-[acp] => NAD + Dodecanoyl-ACP  (cytosol)
   Genes: CP012938_1_1616 or CP012938_1_2779 or CP012938_1_3602 or CP012938_1_3805
   KEGG R04724; MetaNetX MNXR109080

2. dodecanoyl-[acyl-carrier-protein]:malonyl-[acyl-carrier-protein] C-acyltransferase (decarboxylating), EC 2.3.1.85, 2.3.1.86
   H+ + Dodecanoyl-ACP + Malonyl-acyl-carrierprotein- => CO2 + 3-oxotetradecanoyl-acp + ACP  (cytosol)
   Genes: CP012938_1_2779 or CP012938_1_3429 or CP012938_1_3602 or CP012938_1_3805 or CP012938_1_3885 or CP012938_1_4008 or CP012938_1_536
   KEGG R04726; MetaNetX MNXR109082

3. (3R)-3-Hydroxytetradecanoyl-[acyl-carrier-protein]:NADP+ oxidoreductase, EC 2.3.1.85, 2.3.1.86
   NADP + HMA <=> H+ + NADPH + 3-oxotetradecanoyl-acp  (cytosol)
   Genes: CP012938_1_2779 or CP012938_1_3602 or CP012938_1_3805 or CP012938_1_4009
   KEGG R04566; MetaNetX MNXR94944

4. Dodecanoyl-[acyl-carrier-protein] hydrolase, EC 3.1.2.21
   H2O + Dodecanoyl-ACP => H+ + ACP + ddca  (cytosol)
   Genes: CP012938_1_2614 or CP012938_1_521
   KEGG R04014; MetaNetX MNXR108591

5. (3R)-3-Hydroxybutanoyl-[acyl-carrier-protein] hydro-lyase, EC 4.2.1.59
   (R)-3-Hydroxybutanoyl-[acyl-carrier protein] => H2O + But-2-enoyl-[acyl-carrier protein]  (cytosol)
   Genes: CP012938_1_4413
   KEGG R04428; MetaNetX MNXR94886

6. Butyryl-[acyl-carrier protein]:malonyl-CoA C-acyltransferase(decarboxylating, oxoacyl- and enoyl-reducing), EC 2.3.1.85, 2.3.1.86
   H+ + NADH + But-2-enoyl-[acyl-carrier protein] => NAD + Butyryl-ACP  (cytosol)
   Genes: CP012938_1_1616 or CP012938_1_2779 or CP012938_1_3602 or CP012938_1_3805
   KEGG R04429; MetaNetX MNXR108883

7. butyryl-[acyl-carrier protein]:malonyl-[acyl-carrier-protein] C-acyltransferase (decarboxylating), EC 2.3.1.85, 2.3.1.86
   H+ + Butyryl-ACP + Malonyl-acyl-carrierprotein- => CO2 + 3-Oxohexanoyl-[acp] + ACP  (cytosol)
   Genes: CP012938_1_2779 or CP012938_1_3429 or CP012938_1_3602 or CP012938_1_3805 or CP012938_1_3885 or CP012938_1_4008 or CP012938_1_536
   KEGG R04952; MetaNetX MNXR109245

8. (3R)-3-Hydroxyhexanoyl-[acyl-carrier-protein]:NADP+ oxidoreductase, EC 2.3.1.85, 2.3.1.86
   NADP + D-3-Hydroxyhexanoyl-[acp] <=> H+ + NADPH + 3-Oxohexanoyl-[acp]  (cytosol)
   Genes: CP012938_1_2779 or CP012938_1_3602 or CP012938_1_3805 or CP012938_1_4009
   KEGG R04953; MetaNetX MNXR94952

9. 3-hydroxyacyl-[acyl-carrier-protein] dehydratase (n-C4:0), EC 4.2.1.59
   (R)-3-Hydroxyacyl-[acyl-carrier protein] <=> H2O + But-2-enoyl-[acyl-carrier protein]  (cytosol)
   Genes: CP012938_1_4413

10. (3R)-3-Hydroxybutanoyl-[acyl-carrier-protein] hydro-lyase, EC 2.3.1.85, 2.3.1.86
   D-3-Hydroxyhexanoyl-[acp] <=> H2O + (2E)-Hexenoyl-[acp]  (cytosol)
   Genes: CP012938_1_2779 or CP012938_1_3602 or CP012938_1_3805 or CP012938_1_4413
   KEGG R04954; MetaNetX MNXR94887

11. Hexanoyl-[acyl-carrier protein]:malonyl-CoA C-acyltransferase(decarboxylating, oxoacyl- and enoyl-reducing), EC 2.3.1.85, 2.3.1.86
   H+ + NADH + (2E)-Hexenoyl-[acp] => NAD + Hexanoyl-ACP  (cytosol)
   Genes: CP012938_1_1616 or CP012938_1_2779 or CP012938_1_3602 or CP012938_1_3805
   KEGG R04955; MetaNetX MNXR109246

12. hexanoyl-[acyl-carrier protein]:malonyl-[acyl-carrier-protein] C-acyltransferase (decarboxylating), EC 2.3.1.85, 2.3.1.86
   H+ + Hexanoyl-ACP + Malonyl-acyl-carrierprotein- => CO2 + 3-oxooctanoyl-acp + ACP  (cytosol)
   Genes: CP012938_1_2779 or CP012938_1_3429 or CP012938_1_3602 or CP012938_1_3805 or CP012938_1_3885 or CP012938_1_4008 or CP012938_1_536
   KEGG R04957; MetaNetX MNXR109248

13. (3R)-3-Hydroxyoctanoyl-[acyl-carrier-protein]:NADP+ oxidoreductase, EC 2.3.1.85, 2.3.1.86
   NADP + (R)-3-Hydroxyoctanoyl-[acyl-carrier protein] <=> H+ + NADPH + 3-oxooctanoyl-acp  (cytosol)
   Genes: CP012938_1_2779 or CP012938_1_3602 or CP012938_1_3805 or CP012938_1_4009
   KEGG R04536; MetaNetX MNXR94953

14. (3R)-3-Hydroxypalmitoyl-[acyl-carrier-protein] hydro-lyase, EC 2.3.1.85, 2.3.1.86
   R-3-hydroxypalmitoyl-acyl-carrierprotein- <=> H2O + (2E)-Hexadecenoyl-[acp]  (cytosol)
   Genes: CP012938_1_2779 or CP012938_1_3602 or CP012938_1_3805 or CP012938_1_4413
   KEGG R04544; MetaNetX MNXR94881

15. Hexadecanoyl-[acyl-carrier protein]:malonyl-CoA C-acyltransferase(decarboxylating, oxoacyl- and enoyl-reducing), EC 2.3.1.85, 2.3.1.86
   H+ + NADH + (2E)-Hexadecenoyl-[acp] => NAD + hexadecanoyl-acp  (cytosol)
   Genes: CP012938_1_1616 or CP012938_1_2779 or CP012938_1_3602 or CP012938_1_3805
   KEGG R04969; MetaNetX MNXR109258

16. trans hexadecenoyl-[acp] reductase, EC 1.3.1.9
   H+ + NADH + (2E)-Hexadecenoyl-[acp] => NAD + Palmitoyl-ACP  (cytosol)
   Genes: CP012938_1_1616

17. (3R)-3-Hydroxybutanoyl-[acyl-carrier-protein] hydro-lyase, EC 2.3.1.85, 2.3.1.86
   (R)-3-Hydroxyoctanoyl-[acyl-carrier protein] => H2O + (2E)-Octenoyl-[acp]  (cytosol)
   Genes: CP012938_1_2779 or CP012938_1_3602 or CP012938_1_3805 or CP012938_1_4413
   KEGG R04537; MetaNetX MNXR94888

18. Octanoyl-[acyl-carrier protein]:malonyl-CoA C-acyltransferase(decarboxylating, oxoacyl- and enoyl-reducing), EC 2.3.1.85, 2.3.1.86
   H+ + NADH + (2E)-Octenoyl-[acp] => NAD + Octanoyl-ACP  (cytosol)
   Genes: CP012938_1_1616 or CP012938_1_2779 or CP012938_1_3602 or CP012938_1_3805
   KEGG R04958; MetaNetX MNXR109249

19. Octanoyl-[acyl-carrier protein]:malonyl-[acyl-carrier-protein] C-acyltransferase (decarboxylating), EC 2.3.1.85, 2.3.1.86
   H+ + Octanoyl-ACP + Malonyl-acyl-carrierprotein- => CO2 + 3-oxodecanoyl-acp + ACP  (cytosol)
   Genes: CP012938_1_2779 or CP012938_1_3429 or CP012938_1_3602 or CP012938_1_3805 or CP012938_1_3885 or CP012938_1_4008 or CP012938_1_536
   KEGG R04960; MetaNetX MNXR109251

20. (3R)-3-Hydroxydecanoyl-[acyl-carrier-protein]:NADP+ oxidoreductase, EC 2.3.1.85, 2.3.1.86
   H+ + NADPH + 3-oxodecanoyl-acp => NADP + (R)-3-Hydroxydecanoyl-[acyl-carrier protein]  (cytosol)
   Genes: CP012938_1_2779 or CP012938_1_3602 or CP012938_1_3805 or CP012938_1_4009
   KEGG R04534; MetaNetX MNXR94941

21. (3R)-3-Hydroxybutanoyl-[acyl-carrier-protein] hydro-lyase, EC 2.3.1.85, 2.3.1.86
   (R)-3-Hydroxydecanoyl-[acyl-carrier protein] <=> H2O + (2E)-Decenoyl-[acp]  (cytosol)
   Genes: CP012938_1_2779 or CP012938_1_3602 or CP012938_1_3805 or CP012938_1_4413
   KEGG R04535; MetaNetX MNXR94876

22. Decanoyl-[acyl-carrier protein]:malonyl-CoA C-acyltransferase(decarboxylating, oxoacyl- and enoyl-reducing), EC 2.3.1.85, 2.3.1.86
   H+ + NADH + (2E)-Decenoyl-[acp] => NAD + Decanoyl-ACP  (cytosol)
   Genes: CP012938_1_1616 or CP012938_1_2779 or CP012938_1_3602 or CP012938_1_3805
   KEGG R04961; MetaNetX MNXR109252

23. Decanoyl-[acyl-carrier protein]:malonyl-[acyl-carrier-protein] C-acyltransferase (decarboxylating), EC 2.3.1.85, 2.3.1.86
   H+ + Decanoyl-ACP + Malonyl-acyl-carrierprotein- => CO2 + 3-oxododecanoyl-acp + ACP  (cytosol)
   Genes: CP012938_1_2779 or CP012938_1_3429 or CP012938_1_3602 or CP012938_1_3805 or CP012938_1_3885 or CP012938_1_4008 or CP012938_1_536
   KEGG R04963; MetaNetX MNXR109254

24. (3R)-3-Hydroxydodecanoyl-[acyl-carrier-protein]:NADP+ oxidoreductase, EC 2.3.1.85, 2.3.1.86
   NADP + D-3-Hydroxydodecanoyl-[acp] <=> H+ + NADPH + 3-oxododecanoyl-acp  (cytosol)
   Genes: CP012938_1_2779 or CP012938_1_3602 or CP012938_1_3805 or CP012938_1_4009
   KEGG R04964; MetaNetX MNXR94942

25. fatty-acyl-ACP hydrolase, EC 3.1.2.14
   H2O + Decanoyl-ACP => H+ + ACP + Decanoate  (cytosol)
   KEGG R08158; MetaNetX MNXR111735

26. fatty-acyl-ACP hydrolase, EC 3.1.2.14
   H2O + Octanoyl-ACP => H+ + ACP + octanoate  (cytosol)
   KEGG R08157; MetaNetX MNXR111734

27. (3R)-3-Hydroxypalmitoyl-[acyl-carrier-protein] hydro-lyase, EC 2.3.1.85, 2.3.1.86
   HMA <=> H2O + (2E)-Tetradecenoyl-[acp]  (cytosol)
   Genes: CP012938_1_2779 or CP012938_1_3602 or CP012938_1_3805 or CP012938_1_4413
   KEGG R04568; MetaNetX MNXR94879

28. Tetradecanoyl-[acyl-carrier protein]:malonyl-CoA C-acyltransferase(decarboxylating, oxoacyl- and enoyl-reducing), EC 2.3.1.85, 2.3.1.86
   H+ + NADH + (2E)-Tetradecenoyl-[acp] => NAD + Myristoyl-ACP  (cytosol)
   Genes: CP012938_1_1616 or CP012938_1_2779 or CP012938_1_3602 or CP012938_1_3805
   KEGG R04966; MetaNetX MNXR109255

29. Tetradecanoyl-[acyl-carrier protein]:malonyl-[acyl-carrier-protein] C-acyltransferase (decarboxylating), EC 2.3.1.85, 2.3.1.86
   H+ + Myristoyl-ACP + Malonyl-acyl-carrierprotein- => CO2 + 3-oxohexadecanoyl-acp + ACP  (cytosol)
   Genes: CP012938_1_2779 or CP012938_1_3429 or CP012938_1_3602 or CP012938_1_3805 or CP012938_1_3885 or CP012938_1_4008 or CP012938_1_536
   KEGG R04968; MetaNetX MNXR109257

30. (3R)-3-Hydroxypalmitoyl-[acyl-carrier-protein]:NADP+ oxidoreductase, EC 2.3.1.85, 2.3.1.86
   NADP + R-3-hydroxypalmitoyl-acyl-carrierprotein- <=> H+ + NADPH + 3-oxohexadecanoyl-acp  (cytosol)
   Genes: CP012938_1_2779 or CP012938_1_3602 or CP012938_1_3805 or CP012938_1_4009
   KEGG R04543; MetaNetX MNXR94946

31. fatty-acyl-ACP hydrolase, EC 3.1.2.14
   H2O + Myristoyl-ACP => H+ + ACP + Myristic acid  (cytosol)
   KEGG R08159; MetaNetX MNXR111736

32. (3R)-3-Hydroxybutanoyl-[acyl-carrier protein]:NADP+ oxidoreductase, EC 2.3.1.85, 2.3.1.86
   NADP + (R)-3-Hydroxybutanoyl-[acyl-carrier protein] <=> H+ + NADPH + Acetoacetyl-ACP  (cytosol)
   Genes: CP012938_1_2779 or CP012938_1_3602 or CP012938_1_3805 or CP012938_1_4009
   KEGG R04533; MetaNetX MNXR94951

33. Acyl-[acyl-carrier-protein]:malonyl-[acyl-carrier-protein] C-acyltransferase (decarboxylating), EC 2.3.1.85, 2.3.1.86
   H+ + Malonyl-acyl-carrierprotein- + Acetyl-ACP => CO2 + Acetoacetyl-ACP + ACP  (cytosol)
   Genes: CP012938_1_2779 or CP012938_1_3429 or CP012938_1_3602 or CP012938_1_3805 or CP012938_1_3885 or CP012938_1_4008 or CP012938_1_536
   KEGG R04355; MetaNetX MNXR100912

34. 4-methyl-3-oxo-hexanoyl-ACP:NADP+ oxidoreductase, EC 1.1.1.100
   H+ + NADPH + 4-methyl-3-oxo-hexanoyl-ACP <=> NADP + 4-methyl-3-hydroxy-hexanoyl-ACP  (cytosol)
   Genes: CP012938_1_4009

35. 6-methyl-3-oxo-octanoyl-ACP:NADP+ oxidoreductase, EC 1.1.1.100
   H+ + NADPH + 6-methyl-3-oxo-octanoyl-ACP <=> NADP + 6-methyl-3-hydroxy-octanoyl-ACP  (cytosol)
   Genes: CP012938_1_4009

36. 8-methyl-3-oxo-decanoyl-ACP:NADP+ oxidoreductase, EC 1.1.1.100
   H+ + NADPH + 8-methyl-3-oxo-decanoyl-ACP <=> NADP + 8-methyl-3-hydroxy-decanoyl-ACP  (cytosol)
   Genes: CP012938_1_4009

37. 10-methyl-3-oxo-dodecanoyl-ACP:NADP+ oxidoreductase, EC 1.1.1.100
   H+ + NADPH + 10-methyl-3-oxo-dodecanoyl-ACP <=> NADP + 10-methyl-3-hydroxy-dodecanoyl-ACP  (cytosol)
   Genes: CP012938_1_4009

38. 12-methyl-3-oxo-tetra-decanoyl-ACP:NADP+ oxidoreductase, EC 1.1.1.100
   H+ + NADPH + 12-methyl-3-oxo-tetra-decanoyl-ACP <=> NADP + 12-methyl-3-hydroxy-tetra-decanoyl-ACP  (cytosol)
   Genes: CP012938_1_4009

39. 14-methyl-3-oxo-hexa-decanoyl-ACP:NADP+ oxidoreductase, EC 1.1.1.100
   H+ + NADPH + 14-methyl-3-oxo-hexa-decanoyl-ACP <=> NADP + 14-methyl-3-hydroxy-hexa-decanoyl-ACP  (cytosol)
   Genes: CP012938_1_4009

40. 5-methyl-3-oxo-hexanoyl-ACP:NADP+ oxidoreductase, EC 1.1.1.100
   H+ + NADPH + 5-methyl-3-oxo-hexanoyl-ACP <=> NADP + 5-methyl-3-hydroxy-hexanoyl-ACP  (cytosol)
   Genes: CP012938_1_4009

41. 7-methyl-3-oxo-octanoyl-ACP:NADP+ oxidoreductase, EC 1.1.1.100
   H+ + NADPH + 7-methyl-3-oxo-octanoyl-ACP <=> NADP + 7-methyl-3-hydroxy-octanoyl-ACP  (cytosol)
   Genes: CP012938_1_4009

42. 9-methyl-3-oxo-decanoyl-ACP:NADP+ oxidoreductase, EC 1.1.1.100
   H+ + NADPH + 9-methyl-3-oxo-decanoyl-ACP <=> NADP + 9-methyl-3-hydroxy-decanoyl-ACP  (cytosol)
   Genes: CP012938_1_4009

43. 11-methyl-3-oxo-dodecanoyl-ACP:NADP+ oxidoreductase, EC 1.1.1.100
   H+ + NADPH + 11-methyl-3-oxo-dodecanoyl-ACP <=> NADP + 11-methyl-3-hydroxy-dodecanoyl-ACP  (cytosol)
   Genes: CP012938_1_4009

44. 13-methyl-3-oxo-tetra-decanoyl-ACP:NADP+ oxidoreductase, EC 1.1.1.100
   H+ + NADPH + 13-methyl-3-oxo-tetra-decanoyl-ACP <=> NADP + 13-methyl-3-hydroxy-tetra-decanoyl-ACP  (cytosol)
   Genes: CP012938_1_4009

45. 15-methyl-3-oxo-hexa-decanoyl-ACP:NADP+ oxidoreductase, EC 1.1.1.100
   H+ + NADPH + 15-methyl-3-oxo-hexa-decanoyl-ACP <=> NADP + 15-methyl-3-hydroxy-hexa-decanoyl-ACP  (cytosol)
   Genes: CP012938_1_4009

46. 4-methyl-3-oxo-pentanoyl-ACP:NADP+ oxidoreductase, EC 1.1.1.100
   H+ + NADPH + 4-methyl-3-oxo-pentanoyl-ACP <=> NADP + 4-methyl-3-hydroxy-pentanoyl-ACP  (cytosol)
   Genes: CP012938_1_4009

47. 6-methyl-3-oxo-heptanoyl-ACP:NADP+ oxidoreductase, EC 1.1.1.100
   H+ + NADPH + 6-methyl-3-oxo-heptanoyl-ACP <=> NADP + 6-methyl-3-hydroxy-heptanoyl-ACP  (cytosol)
   Genes: CP012938_1_4009

48. 8-methyl-3-oxo-nonanoyl-ACP:NADP+ oxidoreductase, EC 1.1.1.100
   H+ + NADPH + 8-methyl-3-oxo-nonanoyl-ACP <=> NADP + 8-methyl-3-hydroxy-nonanoyl-ACP  (cytosol)
   Genes: CP012938_1_4009

49. 10-methyl-3-oxo-undecanoyl-ACP:NADP+ oxidoreductase, EC 1.1.1.100
   H+ + NADPH + 10-methyl-3-oxo-undecanoyl-ACP <=> NADP + 10-methyl-3-hydroxy-undecanoyl-ACP  (cytosol)
   Genes: CP012938_1_4009

50. 12-methyl-3-oxo-tridecanoyl-ACP:NADP+ oxidoreductase, EC 1.1.1.100
   H+ + NADPH + 12-methyl-3-oxo-tridecanoyl-ACP <=> NADP + 12-methyl-3-hydroxy-tridecanoyl-ACP  (cytosol)
   Genes: CP012938_1_4009

51. 14-methyl-3-oxo-pentadecanoyl-ACP:NADP+ oxidoreductase, EC 1.1.1.100
   H+ + NADPH + 14-methyl-3-oxo-pentadecanoyl-ACP <=> NADP + 14-methyl-3-hydroxy-pentadecanoyl-ACP  (cytosol)
   Genes: CP012938_1_4009

52. 3-Hydroxyoctodecanoyl-ACP:NADP+ oxidoreductase, EC 1.1.1.100
   H+ + NADPH + 3-Oxooctodecanoyl-ACP <=> NADP + 3-Hydroxyoctodecanoyl-ACP  (cytosol)
   Genes: CP012938_1_4009

53. acyl-[acyl-carrier-protein]:NAD+ oxidoreductase, EC 1.3.1.9
   H+ + NADH + trans-2,3-Dehydroacyl-[acyl-carrier protein] => NAD + Acyl-[acyl-carrier protein]  (cytosol)
   Genes: CP012938_1_1616
   KEGG R01403; MetaNetX MNXR106970

54. (3R)-3-Hydroxypalmitoyl-[acyl-carrier protein] hydro-lyase, EC 4.2.1.59
   R-3-hydroxypalmitoyl-acyl-carrierprotein- <=> H2O + 2-Hexadecenoyl-[acyl-carrier protein]  (cytosol)
   Genes: CP012938_1_4413

55. rxn07579, EC 1.3.1.9
   H+ + NADH + (2E)-Octadecenoyl-[acp] => NAD + Stearoyl-[acyl-carrier protein]  (cytosol)
   Genes: CP012938_1_1616
   KEGG R07765; MetaNetX MNXR111353

56. RXN-9548, EC 3.1.2.14
   H2O + Stearoyl-[acyl-carrier protein] => H+ + ACP + ocdca  (cytosol)

57. 3-oxoacyl-[acyl-carrier-protein] reductase (n-C12:1), EC 1.1.1.100
   H+ + NADPH + 3-oxo-cis-dodec-5-enoyl-[acyl-carrier protein] <=> NADP + (R)-3-hydroxy-cis-dodec-5-enoyl-[acyl-carrier protein]  (cytosol)
   Genes: CP012938_1_4009

58. 3-hydroxyacyl-[acyl-carrier-protein] dehydratase (n-C12:1), EC 4.2.1.59
   (R)-3-hydroxy-cis-dodec-5-enoyl-[acyl-carrier protein] => H2O + trans-3-cis-5-dodecenoyl-[acyl-carrier protein]  (cytosol)
   Genes: CP012938_1_4413

59. enoyl-[acyl-carrier-protein] reductase (NADH) (n-C12:1), EC 1.3.1.9
   H+ + NADH + trans-3-cis-5-dodecenoyl-[acyl-carrier protein] <=> NAD + cis-dodec-5-enoyl-[acyl-carrier protein]  (cytosol)
   Genes: CP012938_1_1616

60. 3-oxoacyl-[acyl-carrier-protein] reductase (n-C14:1), EC 1.1.1.100
   H+ + NADPH + 3-oxo-cis-myristol-7-eoyl-[acyl-carrier protein] <=> NADP + (R)-3-hydroxy-cis-myristol-7-eoyl-[acyl-carrier protein]  (cytosol)
   Genes: CP012938_1_4009

61. 3-hydroxyacyl-[acyl-carrier-protein] dehydratase (n-C14:1), EC 4.2.1.59
   (R)-3-hydroxy-cis-myristol-7-eoyl-[acyl-carrier protein] => H2O + trans-3-cis-7-myristoleoyl-[acyl-carrier protein]  (cytosol)
   Genes: CP012938_1_4413

62. enoyl-[acyl-carrier-protein] reductase (NADH) (n-C14:1), EC 1.3.1.9
   H+ + NADH + trans-3-cis-7-myristoleoyl-[acyl-carrier protein] <=> NAD + Tetradecenoyl-ACP  (cytosol)
   Genes: CP012938_1_1616

63. 3-oxoacyl-[acyl-carrier-protein] reductase (n-C16:1), EC 1.1.1.100
   H+ + NADPH + 3-oxo-cis-palm-9-eoyl-[acyl-carrier protein] <=> NADP + (R)-3-hydroxy-cis-palm-9-eoyl-[acyl-carrier protein]  (cytosol)
   Genes: CP012938_1_4009

64. 3-hydroxyacyl-[acyl-carrier-protein] dehydratase (n-C16:1), EC 4.2.1.59
   (R)-3-hydroxy-cis-palm-9-eoyl-[acyl-carrier protein] => H2O + trans-3-cis-9-palmitoleoyl-[acyl-carrier protein]  (cytosol)
   Genes: CP012938_1_4413

65. enoyl-[acyl-carrier-protein] reductase (NADH) (n-C16:1), EC 1.3.1.9
   H+ + NADH + trans-3-cis-9-palmitoleoyl-[acyl-carrier protein] <=> NAD + Hexadecenoyl-ACP  (cytosol)
   Genes: CP012938_1_1616

66. 3-oxoacyl-[acyl-carrier-protein] reductase (n-C18:0), EC 1.1.1.100
   H+ + NADPH + 3-Oxooctadecanoyl-[acyl-carrier protein] <=> NADP + R-3-Hydroxyoctadecanoyl-acyl-carrierprotein-  (cytosol)
   Genes: CP012938_1_4009

67. 3-hydroxyacyl-[acyl-carrier-protein] dehydratase (n-C18:0), EC 4.2.1.59
   R-3-Hydroxyoctadecanoyl-acyl-carrierprotein- => H2O + trans-octadec-2-enoyl-[acyl-carrier protein]  (cytosol)
   Genes: CP012938_1_4413
   KEGG R07764; MetaNetX MNXR94883

68. 3-oxoacyl-[acyl-carrier-protein] reductase (n-C18:1), EC 1.1.1.100
   H+ + NADPH + 3-oxo-cis-vacc-11-enoyl-[acyl-carrier protein] <=> NADP + (R)-3-hydroxy-cis-vacc-11-enoyl-[acyl-carrier protein]  (cytosol)
   Genes: CP012938_1_4009

69. 3-hydroxyacyl-[acyl-carrier-protein] dehydratase (n-C18:1), EC 4.2.1.59
   (R)-3-hydroxy-cis-vacc-11-enoyl-[acyl-carrier protein] => H2O + trans-3-cis-11-vacceoyl-[acyl-carrier protein]  (cytosol)
   Genes: CP012938_1_4413

70. enoyl-[acyl-carrier-protein] reductase (NADH) (n-C18:1), EC 1.3.1.9
   H+ + NADH + trans-3-cis-11-vacceoyl-[acyl-carrier protein] <=> NAD + Octadecenoyl-ACP  (cytosol)
   Genes: CP012938_1_1616

71. fatty-acyl-ACP hydrolase, EC 3.1.2.14
   H2O + Octadecanoyl-ACP => H+ + ACP + ocdca  (cytosol)

Genes: CP012938_1_1616, CP012938_1_2779, CP012938_1_3602, CP012938_1_3805, CP012938_1_4413, CP012938_1_4009, CP012938_1_3429, CP012938_1_3885, CP012938_1_4008, CP012938_1_536, CP012938_1_2614, CP012938_1_521